D-Arginine and D-ornithine metabolism in Sus scrofa
Subsystem of Path2Models BMID000000140513, a genome-scale metabolic model of Sus scrofa. It holds 3 reactions and 1 gene.
The model assigns no subsystems; reactions are grouped by the KEGG pathway of their KEGG reaction, so a group may be only a fragment of its pathway. Arrows are two-way because the pipeline did not curate directions.

reaction | equation | compartment | EC | gene rule | PMID
MNXR1771_i: D-Ornithine:oxygen oxidoreductase (deaminating) | NH4(+) + 5-amino-2-oxopentanoic acid zwitterion + hydrogen peroxide <=> D-ornithinium(1+) + H2O + dioxygen | intracellular | 1.4.3.3 | DAO | -
MNXR1435_i: D-Arginine:oxygen oxidoreductase (deaminating) | D-argininium(1+) + H2O + dioxygen <=> 5-guanidino-2-oxopentanoate + NH4(+) + hydrogen peroxide | intracellular | 1.4.3.3 | DAO | -
MNXR15056_i: D-Ornithine:2-oxoglutarate aminotransferase | D-ornithinium(1+) + a 2-oxocarboxylate <=> 5-amino-2-oxopentanoic acid zwitterion + a D-amino acid | intracellular | 2.6.1.21 | DAO | -